Alternate Carbon Metabolism in an organism or community that the file does not name
Subsystem of YK0001 (franciscozorrilla/melanie_screen_GEMs), a genome-scale metabolic model of an organism or community that the file does not name. It holds 77 reactions and 58 genes.
The model file names no subsystems; reactions are grouped by the subsystem or pathway that their identifiers have in BiGG, VMH, KEGG or MetaCyc, so a group may be only a fragment of its pathway.

1. 5-dehydro-D-gluconate reductase (5DGLCNR), EC 1.1.1.69
   5-Dehydro-D-gluconate + H+ + NADPH <=> D-Gluconate + NADP+  (cytosol)
   Genes: NZ_CP059048_1_101

2. Gluconokinase (GNK), EC 2.7.1.12
   ATP + D-Gluconate => 6-Phospho-D-gluconate + ADP + H+  (cytosol)
   Genes: NZ_CP059048_1_2221

3. Arabinose-5-phosphate isomerase (A5PISO), EC 5.3.1.13
   D-Ribulose 5-phosphate <=> D-Arabinose 5-phosphate  (cytosol)

4. Alpha-amylase (AAMYL)
   1,4-alpha-D-glucan => Maltohexaose  (cytosol)
   Genes: NZ_CP059048_1_1232

5. Maltodextrin glucosidase (maltohexaose) (MLTG4), EC 3.2.1.20
   H2O + Maltohexaose => D-Glucose + Maltopentaose  (cytosol)
   Genes: NZ_CP059048_1_1700 or NZ_CP059048_1_626

6. Xylose isomerase (XYLI2), EC 5.3.1.5
   D-Glucose <=> D-Fructose  (cytosol)
   Genes: NZ_CP059048_1_1446

7. Hexokinase (D-fructose:ATP) (HEX7), EC 2.7.1.4
   ATP + D-Fructose => ADP + D-Fructose 6-phosphate + H+  (cytosol)
   Genes: NZ_CP059048_1_1420

8. D-fructose 6-phosphate phosphatase (F6PP)
   D-Fructose 6-phosphate + H2O => D-Fructose + Phosphate  (cytosol)
   Genes: NZ_CP059048_1_1300

9. Mannitol-1-phosphate 5-dehydrogenase (M1PD), EC 1.1.1.17
   D-Mannitol 1-phosphate + NAD+ <=> D-Fructose 6-phosphate + H+ + NADH  (cytosol)
   Genes: NZ_CP059048_1_26

10. Mannose-6-phosphate isomerase (MAN6PI), EC 5.3.1.8
   D-Mannose 6-phosphate <=> D-Fructose 6-phosphate  (cytosol)
   Genes: NZ_CP059048_1_691

11. Maltodextrin glucosidase (maltopentaose) (MLTG3), EC 3.2.1.74
   H2O + Maltopentaose => D-Glucose + Maltotetraose  (cytosol)
   Genes: NZ_CP059048_1_1700 or NZ_CP059048_1_626

12. Maltodextrin glucosidase (maltotetraose) (MLTG2)
   H2O + Maltotetraose => D-Glucose + Maltotriose  (cytosol)
   Genes: NZ_CP059048_1_1700 or NZ_CP059048_1_626

13. Maltodextrin glucosidase (maltotriose) (MLTG1), EC 3.2.1.20
   H2O + Maltotriose => D-Glucose + Maltose  (cytosol)
   Genes: NZ_CP059048_1_1700 or NZ_CP059048_1_626

14. Maltose trehalose isomerase (MTI), EC 5.4.99.16
   Trehalose <=> Maltose  (cytosol)

15. Maltodextrin phosphorylase (maltoheptaose) (MLTP3), EC 2.4.1.1
   Maltoheptaose + Phosphate <=> D-Glucose 1-phosphate + Maltohexaose  (cytosol)

16. Phosphoglucomutase (PGMT), EC 5.4.2.5
   D-Glucose 1-phosphate <=> D-Glucose 6-phosphate  (cytosol)
   Genes: NZ_CP059048_1_379 or NZ_CP059048_1_665

17. UDPglucose--hexose-1-phosphate uridylyltransferase (UGLT), EC 2.7.7.12
   Alpha-D-Galactose 1-phosphate + UDPglucose <=> D-Glucose 1-phosphate + UDPgalactose  (cytosol)

18. UDPglucose 4-epimerase (UDPG4E), EC 5.1.3.2
   UDPglucose <=> UDPgalactose  (cytosol)
   Genes: NZ_CP059048_1_166 or NZ_CP059048_1_1993

19. Arbutin 6-phosphate glucohydrolase (AB6PGH), EC 3.2.1.86
   Arbutin 6-phosphate + H2O => D-Glucose 6-phosphate + Hydroquinone  (cytosol)
   Genes: NZ_CP059048_1_134 or NZ_CP059048_1_1393

20. N-acetylmuramate 6-phosphate hydrolase (ACM6PH), EC 4.2.1.126
   N-acetylmuramate 6-phosphate + H2O => N-Acetyl-D-glucosamine 6-phosphate + D-Lactate  (cytosol)
   Genes: NZ_CP059048_1_1031

21. N-acetylglucosamine-6-phosphate deacetylase (AGDC), EC 3.5.1.25
   N-Acetyl-D-glucosamine 6-phosphate + H2O => Acetate + D-Glucosamine 6-phosphate  (cytosol)
   Genes: NZ_CP059048_1_1334

22. Glucosamine-6-phosphate deaminase (G6PDA), EC 3.5.99.6
   D-Glucosamine 6-phosphate + H2O => D-Fructose 6-phosphate + Ammonium  (cytosol)
   Genes: NZ_CP059048_1_1514

23. N-acetylmannosamine 6-phosphate epimerase (AMANAPEr), EC 5.1.3.9
   N-Acetyl-D-mannosamine 6-phosphate <=> N-Acetyl-D-glucosamine 6-phosphate  (cytosol)
   Genes: NZ_CP059048_1_1108

24. N-acetyl-D-mannosamine kinase (AMANK), EC 2.7.1.60
   N-Acetyl-D-mannosamine + ATP => N-Acetyl-D-mannosamine 6-phosphate + ADP + H+  (cytosol)
   Genes: NZ_CP059048_1_494

25. L-fucose isomerase (ARABDI), EC 5.3.1.3
   D Arabinose <=> D-Ribulose  (cytosol)
   Genes: NZ_CP059048_1_2249

26. L-arabinose isomerase (ARAI), EC 5.3.1.4
   L-Arabinose <=> L-Ribulose  (cytosol)
   Genes: NZ_CP059048_1_1435

27. L-ribulokinase (L-ribulose) (RBK_L1), EC 2.7.1.16
   ATP + L-Ribulose => ADP + H+ + L-Ribulose 5-phosphate  (cytosol)
   Genes: NZ_CP059048_1_1437

28. L-ribulose-phosphate 4-epimerase (RBP4E), EC 5.1.3.4
   L-Ribulose 5-phosphate <=> D-Xylulose 5-phosphate  (cytosol)
   Genes: NZ_CP059048_1_1436

29. Arginine deiminase (ARGDr), EC 3.5.3.6
   L-Arginine + H2O => L-Citrulline + Ammonium  (cytosol)
   Genes: NZ_CP059048_1_2087

30. 6-phospho-beta-glucosidase (BGLA1)
   H2O + 6pgg c => D-Glucose 6-phosphate + D-Glucose  (cytosol)
   Genes: NZ_CP059048_1_134

31. Deoxyribokinase (DRBK), EC 2.7.1.15
   ATP + Deoxyribose => 2-Deoxy-D-ribose 5-phosphate + ADP + H+  (cytosol)
   Genes: NZ_CP059048_1_1658

32. Deoxyribose-phosphate aldolase (DRPA), EC 4.1.2.4
   2-Deoxy-D-ribose 5-phosphate => Acetaldehyde + Glyceraldehyde 3-phosphate  (cytosol)
   Genes: NZ_CP059048_1_1373

33. Tagatose-bisphosphate aldolase (TGBPA), EC 4.1.2.40
   D-Tagatose 1,6-biphosphate <=> Dihydroxyacetone phosphate + Glyceraldehyde 3-phosphate  (cytosol)

34. Glycerol-3-phosphate dehydrogenase (NADP) (G3PD2), EC 1.1.1.94
   Glycerol 3-phosphate + NADP+ <=> Dihydroxyacetone phosphate + H+ + NADPH  (cytosol)
   Genes: NZ_CP059048_1_1337

35. Rhamnulose-1-phosphate aldolase (RMPA), EC 4.1.2.19
   L-Rhamnulose 1-phosphate <=> Dihydroxyacetone phosphate + L-Lactaldehyde  (cytosol)

36. Lactaldehyde dehydrogenase (LCADi), EC 1.2.1.22
   H2O + L-Lactaldehyde + NAD+ => 2 H+ + L-Lactate + NADH  (cytosol)
   Genes: NZ_CP059048_1_2190

37. Phosphopentomutase 2 (deoxyribose) (PPM2), EC 5.4.2.7
   2-Deoxy-D-ribose 1-phosphate <=> 2-Deoxy-D-ribose 5-phosphate  (cytosol)
   Genes: NZ_CP059048_1_881

38. Beta-fructofuranosidase (FFSD), EC 3.2.1.26
   H2O + Sucrose 6-phosphate => D-Fructose + D-Glucose 6-phosphate  (cytosol)
   Genes: NZ_CP059048_1_1070

39. Fructose-1-phosphate kinase (FRUK), EC 2.7.1.56
   ATP + D-Fructose 1-phosphate => ADP + D-Fructose 1,6-bisphosphate + H+  (cytosol)
   Genes: NZ_CP059048_1_910

40. A-galactosidase (melibiose) (GALS3), EC 3.2.1.22
   H2O + Melibiose => D-Galactose + D-Glucose  (cytosol)
   Genes: NZ_CP059048_1_626

41. Galactokinase (GALKr), EC 2.7.1.6
   ATP + D-Galactose <=> ADP + Alpha-D-Galactose 1-phosphate + H+  (cytosol)
   Genes: NZ_CP059048_1_1997

42. Glucuronate isomerase (D-glucuronate) (GUI1), EC 5.3.1.12
   D-Glucuronate <=> D-Fructuronate  (cytosol)
   Genes: NZ_CP059048_1_1592

43. Mannonate oxidoreductase (MANAO), EC 1.1.1.57
   D-Mannonate + NAD+ <=> D-Fructuronate + H+ + NADH  (cytosol)
   Genes: NZ_CP059048_1_1596

44. Glucuronate isomerase (D-galacturonate) (GUI2), EC 5.3.1.12
   D-Galacturonate <=> D-Tagaturonate  (cytosol)
   Genes: NZ_CP059048_1_1592

45. B-galactosidase (LACZ), EC 3.2.1.23
   H2O + Lactose => D-Galactose + D-Glucose  (cytosol)
   Genes: NZ_CP059048_1_1994

46. B-galactosidase (LACZpp), EC 3.2.1.23
   H2O + Lactose => D-Galactose + D-Glucose  (periplasm)

47. Methylisocitrate lyase (MCITL2), EC 4.1.3.30
   Methylisocitrate <=> Pyruvate + Succinate  (cytosol)

48. Maltodextrin glucosidase (maltoheptaose) (MLTG5), EC 3.2.1.20
   H2O + Maltoheptaose => D-Glucose + Maltohexaose  (cytosol)
   Genes: NZ_CP059048_1_1700 or NZ_CP059048_1_626

49. D-mannonate hydrolyase (MNNH), EC 4.2.1.8
   D-Mannonate => 2-Dehydro-3-deoxy-D-gluconate + H2O  (cytosol)
   Genes: NZ_CP059048_1_1595

50. 2-dehydro-3-deoxygluconokinase (DDGLK), EC 2.7.1.45
   2-Dehydro-3-deoxy-D-gluconate + ATP => 2-Dehydro-3-deoxy-D-gluconate 6-phosphate + ADP + H+  (cytosol)
   Genes: NZ_CP059048_1_1591

51. 2-Oxobutanoate formate lyase (OBTFL), EC 2.3.1.54
   2-Oxobutanoate + CoA => Formate + Propanoyl-CoA  (cytosol)
   Genes: NZ_CP059048_1_1836 or NZ_CP059048_1_538 or (NZ_CP059048_1_1836 and NZ_CP059048_1_538)

52. 2-methylcitrate synthase (MCITS), EC 2.3.3.5
   H2O + Oxaloacetate + Propanoyl-CoA => 2-Methylcitrate + CoA + H+  (cytosol)
   Genes: NZ_CP059048_1_544

53. Phosphate acetyltransferase (PTA2), EC 2.3.1.8
   Phosphate + Propanoyl-CoA => CoA + Propanoyl phosphate  (cytosol)
   Genes: NZ_CP059048_1_1677

54. Propionate kinase (PPAKr), EC 2.7.2.15
   ADP + Propanoyl phosphate <=> ATP + Propionate (n-C3:0)  (cytosol)
   Genes: NZ_CP059048_1_2064 or NZ_CP059048_1_2065

55. Acetate-CoA ligase (ADP-forming) (ACCOAL), EC 6.2.1.13
   ATP + CoA + Propionate (n-C3:0) => ADP + Phosphate + Propanoyl-CoA  (cytosol)

56. Phosphofructokinase (PFK_2), EC 2.7.1.56
   ATP + D-Tagatose 6-phosphate => ADP + H+ + D-Tagatose 1,6-biphosphate  (cytosol)
   Genes: NZ_CP059048_1_1333

57. Phosphoglycolate phosphatase (PGLYCP), EC 3.1.3.18
   2-Phosphoglycolate + H2O => Glycolate + Phosphate  (cytosol)
   Genes: NZ_CP059048_1_1775 or NZ_CP059048_1_1873 or NZ_CP059048_1_665 or NZ_CP059048_1_853

58. Phosphomannomutase (PMANM), EC 5.4.2.8
   D-Mannose 1-phosphate <=> D-Mannose 6-phosphate  (cytosol)
   Genes: NZ_CP059048_1_448

59. Mannose 6-phosphate phosphatase (MN6PP)
   H2O + D-Mannose 6-phosphate => D-Mannose + Phosphate  (cytosol)
   Genes: NZ_CP059048_1_1043 or NZ_CP059048_1_1300

60. Hexokinase (D-mannose:ATP) (HEX4), EC 2.7.1.7
   ATP + D-Mannose => ADP + H+ + D-Mannose 6-phosphate  (cytosol)

61. Phosphopentomutase (PPM), EC 5.4.2, 5.4.2.2, 5.4.2.7
   Alpha-D-Ribose 1-phosphate <=> Alpha-D-Ribose 5-phosphate  (cytosol)
   Genes: NZ_CP059048_1_881

62. Ribose 5-phosphate phosphatase (R5PP)
   H2O + Alpha-D-Ribose 5-phosphate => Phosphate + D-Ribose  (cytosol)
   Genes: NZ_CP059048_1_1300

63. Ribokinase (RBK), EC 2.7.1.15
   ATP + D-Ribose => ADP + H+ + Alpha-D-Ribose 5-phosphate  (cytosol)
   Genes: NZ_CP059048_1_1658

64. L-rhamnose isomerase (RMI), EC 5.3.1.14
   L-Rhamnose <=> L-Rhamnulose  (cytosol)

65. Rhamnulokinase (RMK), EC 2.7.1.5
   ATP + L-Rhamnulose => ADP + H+ + L-Rhamnulose 1-phosphate  (cytosol)

66. Sucrose hydrolyzing enzyme (SUCR), EC 3.2.1.48
   H2O + Sucrose => D-Fructose + D-Glucose  (cytosol)
   Genes: NZ_CP059048_1_1070 or NZ_CP059048_1_1700

67. Trehalose-6-phosphate hydrolase (TRE6PH), EC 3.2.1.93
   H2O + Alpha,alpha'-Trehalose 6-phosphate => D-Glucose 6-phosphate + D-Glucose  (cytosol)
   Genes: NZ_CP059048_1_1425 or NZ_CP059048_1_1700

68. Trehalose-phosphatase (TRE6PP), EC 3.1.3.12
   H2O + Alpha,alpha'-Trehalose 6-phosphate => Phosphate + Trehalose  (cytosol)
   Genes: NZ_CP059048_1_383

69. 4-methyl-2-oxopentaoate dehydrogenase (ferredoxin) (VOR1b)
   4-Methyl-2-oxopentanoate + CoA + Ferredoxin (oxidized form 4:2) <=> CO2 + H+ + Isovaleryl-CoA + Ferredoxin (reduced form 4:2)  (cytosol)

70. 3-methyl-2-oxobutanoate dehydrogenase (ferredoxin) (VOR2b)
   3-Methyl-2-oxobutanoate + CoA + Ferredoxin (oxidized form 4:2) <=> CO2 + H+ + Isobutyryl-CoA + Ferredoxin (reduced form 4:2)  (cytosol)

71. 3-methyl-2-oxopentanoate dehydrogenase (ferredoxin) (VOR3b)
   (S)-3-Methyl-2-oxopentanoate + CoA + Ferredoxin (oxidized form 4:2) <=> CO2 + H+ + 2-Methylbutanoyl-CoA + Ferredoxin (reduced form 4:2)  (cytosol)

72. Xylose isomerase (XYLI1), EC 5.3.1.5
   D-Xylose <=> D-Xylulose  (cytosol)
   Genes: NZ_CP059048_1_1446

73. Xylulokinase (XYLK), EC 2.7.1.17
   ATP + D-Xylulose => ADP + H+ + D-Xylulose 5-phosphate  (cytosol)
   Genes: NZ_CP059048_1_1445

74. Dihydroxyacetone phosphotransferase (DHAPT), EC 2.7.1.121
   Dihydroxyacetone + Phosphoenolpyruvate => Dihydroxyacetone phosphate + Pyruvate  (cytosol)
   Genes: NZ_CP059048_1_202 and NZ_CP059048_1_203

75. Glycerol-3-phosphatase (G3PT), EC 3.1.3.21
   Glycerol 3-phosphate + H2O => Glycerol + Phosphate  (cytosol)
   Genes: NZ_CP059048_1_1300

76. Glycerol dehydrogenase (GLYCDx), EC 1.1.1.6
   Glycerol + NAD+ => Dihydroxyacetone + H+ + NADH  (cytosol)
   Genes: NZ_CP059048_1_1494

77. Glycerol kinase (GLYK), EC 2.7.1.30
   ATP + Glycerol => ADP + Glycerol 3-phosphate + H+  (cytosol)
   Genes: NZ_CP059048_1_1227